One subsystem of Listeria_monocytogenes_4b_F2365 (opencobra/cobratoolbox), a genome-scale metabolic model of Listeria monocytogenes ATCC 19115: 25 reactions and 15 genes.

- 2 ATP + L-glutamine + H2O + Bicarbonate => 2 ADP + Carbamoyl phosphate + L-glutamate(1-) + 2 H+ + phosphate in the cytosol. Carbamoyl-Phosphate Synthase (Glutamine-Hydrolysing) (EC 6.3.5.5), encoded by 265669.14.peg.1849 and 265669.14.peg.1850.
- L-aspartate(1-) + Carbamoyl phosphate => N-Carbamoyl-L-aspartate + H+ + phosphate in the cytosol. aspartate carbamoyltransferase (EC 2.1.3.2), encoded by 265669.14.peg.1852.
- (S)-dihydroorotate + H2O <=> N-Carbamoyl-L-aspartate + H+ in the cytosol. Dihydroorotase (EC 3.5.2.3), encoded by 265669.14.peg.1851.
- ATP + L-glutamine + H2O + UTP => ADP + CTP + L-glutamate(1-) + 2 H+ + phosphate in the cytosol. CTP Synthase (Glutamine) (EC 6.3.4.2), encoded by 265669.14.peg.2521.
- (S)-dihydroorotate + Ubiquinone-8 => Orotate + Ubiquinol-8 in the cytosol. dihydoorotic acid dehydrogenase (quinone8), encoded by 265669.14.peg.1848 and 265669.14.peg.1847.
- Orotate + 5-Phospho-alpha-D-ribose 1-diphosphate => Orotidine 5-phosphate + Diphosphate in the cytosol. Orotidine-5-phosphate pyrophosphate phosphoribosyltransferase, encoded by 265669.14.peg.1845.
- H+ + Orotidine 5-phosphate => CO2 + UMP in the cytosol. Orotidine-5-Phosphate Decarboxylase (EC 4.1.1.23), encoded by 265669.14.peg.1846.
- (S)-dihydroorotate + Menaquinone 8 => Menaquinol 8 + Orotate in the cytosol. dihydroorotic acid (menaquinone-8), encoded by 265669.14.peg.1847 and 265669.14.peg.1848.
- (S)-dihydroorotate + Fumarate => Orotate + Succinate in the cytosol. Fumarate dependent DHORD (EC 1.3.98.1), no gene assigned.
- (S)-dihydroorotate + O2 => Hydrogen peroxide + Orotate in the cytosol. (S)-Dihydroorotateoxygen oxidoreductase (EC 1.3.99.11), encoded by 265669.14.peg.1848 and 265669.14.peg.1847.
- ATP + Uridine => ADP + H+ + UMP in the cytosol. Uridine Kinase (ATP:Uridine) (EC 2.7.1.213, 2.7.1.48), encoded by 265669.14.peg.1508.
- Cytidine + dCTP => CMP + dCDP + H+ in the cytosol. cytidine kinase (dCTP:Cytidine), encoded by 265669.14.peg.1508.
- Cytidine + dUTP => CMP + dUDP + H+ in the cytosol. cytidine kinase (dUTP:Cytidine), encoded by 265669.14.peg.1508.
- Cytidine + dATP => CMP + dADP + H+ in the cytosol. cytidine kinase (dATP:Cytidine), encoded by 265669.14.peg.1508.
- Cytidine + dGTP => CMP + dGDP + H+ in the cytosol. cytidine kinase (dGTP:Cytidine), encoded by 265669.14.peg.1508.
- Cytidine + dTTP => CMP + dTDP + H+ in the cytosol. cytidine kinase (dTTP:Cytidine), encoded by 265669.14.peg.1508.
- GTP + Uridine => GDP + H+ + UMP in the cytosol. uridine kinase (GTP:Uridine) (EC 2.7.1.48), encoded by 265669.14.peg.1508.
- ITP(3-) + Uridine => H+ + IDP(3-) + UMP in the cytosol. Urik3 (EC 2.7.1.48), encoded by 265669.14.peg.1508.
- Uridine + UTP => H+ + UDP + UMP in the cytosol. uridine kinase (UTP:Uridine), encoded by 265669.14.peg.1508.
- dCTP + Uridine => dCDP + H+ + UMP in the cytosol. uridine kinase (dCTP:Uridine), encoded by 265669.14.peg.1508.
- dUTP + Uridine => dUDP + H+ + UMP in the cytosol. uridine kinase (dUTP:Uridine), encoded by 265669.14.peg.1508.
- dATP + Uridine => dADP + H+ + UMP in the cytosol. uridine kinase (dATP:Uridine), encoded by 265669.14.peg.1508.
- dGTP + Uridine => dGDP + H+ + UMP in the cytosol. uridine kinase (dGTP:Uridine), encoded by 265669.14.peg.1508.
- dTTP + Uridine => dTDP + H+ + UMP in the cytosol. uridine kinase (dTTP:Uridine), encoded by 265669.14.peg.1508.
- alpha-D-Ribose 5-phosphate + uracil <=> H2O + Pseudouridine 5-phosphate in the cytosol. yUMP synthetase, encoded by (265669.14.peg.2561 and 265669.14.peg.1338) or (265669.14.peg.2302 and 265669.14.peg.1857 and 265669.14.peg.1964).

Subsystem: Pyrimidine synthesis